One subsystem of AGORA2 Campylobacter coli Z156, a genome-scale metabolic model of Campylobacter coli Z156, version 2.01: 7 reactions and 5 genes.

1. (5-L-Glutamyl)-L-amino-acid 5-glutamyltransferase (cyclizing)
   L-gamma-Glutamyl-L-amino acid <-> 5-oxoprolinate + L-2-Amino acid  (cytosol)
   Genes: WP_002786143.1

2. Alanyl Aminopeptidase (Cys-Gly), EC 3.4.11.1, 3.4.11.2, 3.4.11.23, 3.4.13.-, 3.4.13.18
   L-cysteinylglycine + Water -> L-cysteine + Glycine  (cytosol)
   Genes: CCO99_RS01535 or CCO99_RS07090 or CCO99_RS00585

3. Gamma-Glutamylcysteine Synthetase, EC 6.3.2.2
   ATP + L-cysteine + L-glutamate -> ADP + gamma-L-Glutamyl-L-cysteine + proton + hydrogenphosphate  (cytosol)

4. Glutathione Synthetase, EC 6.3.2.3
   ATP + gamma-L-Glutamyl-L-cysteine + Glycine -> ADP + Reduced glutathione + proton + hydrogenphosphate  (cytosol)

5. (5-L-Glutamyl)-L-Amino-Acid 5-Glutamyltransferase (Cyclizing), EC 2.3.2.4
   gamma-L-Glutamyl-L-cysteine -> 5-oxoprolinate + L-cysteine  (cytosol)
   Genes: WP_002786143.1

6. Gamma-glutamyltransferase, EC 2.3.2.2
   L-cysteinylglycine + L-glutamate -> Reduced glutathione + Water  (cytosol)

7. trypanothione:hydroperoxide oxidoreductase
   N1,N8-Bis(glutathionyl)spermidine + Hydroperoxide <-> Water + ROH + Trypanothione disulfide  (cytosol)
   Genes: WP_002847429.1

Genes: WP_002786143.1, CCO99_RS01535, CCO99_RS07090, CCO99_RS00585, WP_002847429.1

Subsystem: Glutathione metabolism